Rhodosporidium toruloides-GEM_v1.3.0 (ranaabarghout/kinGEMs): Gluconeogenesis
Organism: Rhodotorula toruloides NP11
71 reactions and 52 genes.
The model file names no subsystems; reactions are grouped by the subsystem or pathway that their identifiers have in BiGG, VMH, KEGG or MetaCyc, so a group may be only a fragment of its pathway.

reaction | equation | compartment | EC | gene rule | PMID
r_0062: 3-methyl-2-oxobutanoate decarboxylase | 3-methyl-2-oxobutanoate + H+ → CO2 + isobutyraldehyde | cytoplasm | 4.1.1.-, 4.1.1.1, 4.1.1.43, 4.1.1.74 | RHTO_00098 | -
r_0182: aldehyde dehydrogenase (isobutyl alcohol, NAD) | H+ + isobutyraldehyde + NADH → isobutanol + NAD | cytoplasm | 1.1.1.-, 1.1.1.1, 1.1.1.284 | RHTO_03062 or RHTO_03098 or RHTO_03559 | -
r_0184: aldehyde dehydrogenase (isobutyl alcohol, NADP) | H+ + isobutyraldehyde + NADPH → isobutanol + NADP(+) | cytoplasm | 1.1.1.2 | RHTO_01922 or RHTO_01930 or RHTO_07249 or RHTO_07889 | -
r_0173: aldehyde dehydrogenase (acetaldehyde, NADP) | acetaldehyde + H2O + NADP(+) → acetate + 2 H+ + NADPH | cytoplasm | 1.2.1.4 | RHTO_04310 or RHTO_04425 or RHTO_05838 | -
r_0112: acetyl-CoA synthetase | acetate + ATP + CoA → acetyl-CoA + AMP + diphosphate | cytoplasm | 6.2.1.1 | RHTO_08027 | -
r_0177: aldehyde dehydrogenase (indole-3-acetaldehyde, NADP) | H2O + indol-3-ylacetaldehyde + NADP(+) → 2 H+ + indole-3-acetate + NADPH | cytoplasm | 1.2.1.4 | RHTO_04310 or RHTO_04425 or RHTO_05838 | -
r_0064: 3-methyl-2-oxopentanoate decarboxylase | (S)-3-methyl-2-oxopentanoate + H+ → 2-methylbutanal + CO2 | cytoplasm | 4.1.1.-, 4.1.1.1, 4.1.1.43, 4.1.1.74 | RHTO_00098 | -
r_0166: aldehyde dehydrogenase (2-methylbutanol, NAD) | 2-methylbutanal + H+ + NADH → 2-methylbutanol + NAD | cytoplasm | 1.1.1.-, 1.1.1.1, 1.1.1.284 | RHTO_03062 or RHTO_03098 or RHTO_03559 | -
r_0168: aldehyde dehydrogenase (2-methylbutanol, NADP) | 2-methylbutanal + H+ + NADPH → 2-methylbutanol + NADP(+) | cytoplasm | 1.1.1.-, 1.1.1.2 | RHTO_00641 or RHTO_01922 or RHTO_01930 or RHTO_03963 or RHTO_06555 or RHTO_07249 or RHTO_07889 | -
r_0072: 4-methyl-2-oxopentanoate decarboxylase | 4-methyl-2-oxopentanoate + H+ → 3-methylbutanal + CO2 | cytoplasm | 4.1.1.- | RHTO_00098 | -
r_0179: aldehyde dehydrogenase (isoamyl alcohol, NAD) | 3-methylbutanal + H+ + NADH → isoamylol + NAD | cytoplasm | 1.1.1.-, 1.1.1.1, 1.1.1.284 | RHTO_03062 or RHTO_03098 or RHTO_03559 | -
r_0181: aldehyde dehydrogenase (isoamyl alcohol, NADP) | 3-methylbutanal + H+ + NADPH → isoamylol + NADP(+) | cytoplasm | 1.1.1.2 | RHTO_01922 or RHTO_01930 or RHTO_07249 or RHTO_07889 | -
r_0114: acetyl-CoA synthetase nuclear | acetate + ATP + CoA → acetyl-CoA + AMP + diphosphate | nucleus | 6.2.1.1 | RHTO_08027 | -
r_0165: mitochondrial alcohol dehydrogenase | acetaldehyde + H+ + NADH → ethanol + NAD | mitochondrion | 1.1.1.1 | RHTO_03062 or RHTO_03098 or RHTO_04708 | -
r_0167: aldehyde dehydrogenase (2-methylbutanol, NAD) | 2-methylbutanal + H+ + NADH → 2-methylbutanol + NAD | mitochondrion | 1.1.1.1 | RHTO_03062 or RHTO_03098 or RHTO_04708 | -
r_0169: aldehyde dehydrogenase (2-phenylethanol, NAD) | H+ + NADH + phenylacetaldehyde → 2-phenylethanol + NAD | cytoplasm | 1.1.1.-, 1.1.1.1, 1.1.1.284 | RHTO_03062 or RHTO_03098 or RHTO_03559 | -
r_0170: aldehyde dehydrogenase (2-phenylethanol, NAD) | H+ + NADH + phenylacetaldehyde → 2-phenylethanol + NAD | mitochondrion | 1.1.1.1 | RHTO_03062 or RHTO_03098 or RHTO_04708 | -
r_0171: aldehyde dehydrogenase (2-phenylethanol, NADP) | H+ + NADPH + phenylacetaldehyde → 2-phenylethanol + NADP(+) | cytoplasm | 1.1.1.2 | RHTO_01922 or RHTO_01930 or RHTO_07249 or RHTO_07889 | -
r_0172: aldehyde dehydrogenase (3-aminopropanal, NAD) | 3-aminopropanal + H2O + NAD → beta-alanine + 2 H+ + NADH | cytoplasm | 1.2.1.3 | RHTO0S_21e01882g or RHTO_04310 or RHTO_04425 or RHTO_05680 or RHTO_05838 | -
r_0174: aldehyde dehydrogenase (acetylaldehyde, NAD) | acetaldehyde + H2O + NAD → acetate + 2 H+ + NADH | mitochondrion | 1.2.1.5 | RHTO_02062 or RHTO_04310 or RHTO_04425 or RHTO_05838 | -
r_0113: acetyl-CoA synthetase | acetate + ATP + CoA → acetyl-CoA + AMP + diphosphate | mitochondrion | 6.2.1.1 | RHTO_08027 | -
r_0175: aldehyde dehydrogenase (acetylaldehyde, NADP) | acetaldehyde + H2O + NADP(+) → acetate + 2 H+ + NADPH | mitochondrion | 1.2.1.5 | RHTO_02062 or RHTO_04310 or RHTO_04425 or RHTO_05838 | -
r_0176: aldehyde dehydrogenase (indole-3-acetaldehyde, NAD) | H2O + indol-3-ylacetaldehyde + NAD → 2 H+ + indole-3-acetate + NADH | mitochondrion | 1.2.1.5 | RHTO_02062 or RHTO_04310 or RHTO_04425 or RHTO_05838 | -
r_0178: aldehyde dehydrogenase (indole-3-acetaldehyde, NADP) | H2O + indol-3-ylacetaldehyde + NADP(+) → 2 H+ + indole-3-acetate + NADPH | mitochondrion | 1.2.1.5 | RHTO_02062 or RHTO_04310 or RHTO_04425 or RHTO_05838 | -
r_0180: aldehyde dehydrogenase (isoamyl alcohol, NAD) | 3-methylbutanal + H+ + NADH → isoamylol + NAD | mitochondrion | 1.1.1.1 | RHTO_03062 or RHTO_03098 or RHTO_04708 | -
r_0183: aldehyde dehydrogenase (isobutyl alcohol, NAD) | H+ + isobutyraldehyde + NADH → isobutanol + NAD | mitochondrion | 1.1.1.1 | RHTO_03062 or RHTO_03098 or RHTO_04708 | -
r_0185: aldehyde dehydrogenase (phenylacetaldehyde, NAD) | H2O + NAD + phenylacetaldehyde → 2 H+ + NADH + phenylacetic acid | cytoplasm | 1.2.1.3 | RHTO_04310 or RHTO_04425 or RHTO_05838 | -
r_0187: aldehyde dehydrogenase (tryptophol, NAD) | H+ + indol-3-ylacetaldehyde + NADH → NAD + tryptophol | mitochondrion | 1.1.1.1 | RHTO_03062 or RHTO_03098 or RHTO_04708 | -
r_0201: Aminobutyraldehyde dehydrogenase | 4-aminobutanal + H2O + NAD → gamma-aminobutyrate + 2 H+ + NADH | mitochondrion | 1.2.1.5 | RHTO_02062 or RHTO_04310 or RHTO_04425 or RHTO_05838 | -
r_0322: D-fructose 1-phosphate D-glyceraldehyde-3-phosphate-lyase | D-fructose 1-phosphate → D-glyceraldehyde + dihydroxyacetone phosphate | cytoplasm | 4.1.2.13 | RHTO_03043 | -
r_1054: triose-phosphate isomerase | dihydroxyacetone phosphate → glyceraldehyde 3-phosphate | cytoplasm | 5.3.1.1 | RHTO_01329 | -
r_0486: glyceraldehyde-3-phosphate dehydrogenase | glyceraldehyde 3-phosphate + NAD + phosphate → 1,3-bisphospho-D-glycerate + H+ + NADH | cytoplasm | 1.2.1.12 | RHTO0S_19e00408g or RHTO_01292 or RHTO_03746 | -
r_0356: diphosphoglyceromutase | 1,3-bisphospho-D-glycerate → 2,3-bisphospho-D-glyceric acid + H+ | cytoplasm | 5.4.2.11 | RHTO_07773 | -
r_0892: phosphoglycerate kinase | 1,3-bisphospho-D-glycerate + ADP → 3-phosphonato-D-glycerate(3-) + ATP | cytoplasm | 2.7.2.3 | RHTO0S_30e00254g or RHTO_00033 | -
r_0893: phosphoglycerate mutase | 3-phosphonato-D-glycerate(3-) → 2-phospho-D-glyceric acid | cytoplasm | 5.4.2.11 | RHTO_04793 or RHTO_07535 or RHTO_07773 | -
r_0366: enolase | 2-phospho-D-glyceric acid → H2O + phosphoenolpyruvate | cytoplasm | 4.2.1.11 | RHTO_00323 | -
r_0962: pyruvate kinase | ADP + H+ + phosphoenolpyruvate → ATP + pyruvate | cytoplasm | 2.7.1.40 | RHTO_01610 | -
r_0959: pyruvate decarboxylase | H+ + pyruvate → acetaldehyde + CO2 | cytoplasm | 4.1.1.-, 4.1.1.1, 4.1.1.43, 4.1.1.74 | RHTO_00098 | -
r_0095: acetaldehyde condensation | 2 acetaldehyde → (R)-acetoin | cytoplasm | 4.1.1.-, 4.1.1.1, 4.1.1.43, 4.1.1.74 | RHTO_00098 | -
r_0960: pyruvate decarboxylase (acetoin-forming) | acetaldehyde + H+ + pyruvate → (R)-acetoin + CO2 | cytoplasm | 4.1.1.-, 4.1.1.1, 4.1.1.43, 4.1.1.74 | RHTO_00098 | -
r_2115: alcohol dehydrogenase, (acetaldehyde to ethanol) | acetaldehyde + H+ + NADH → ethanol + NAD | cytoplasm | 1.1.1.1 | RHTO_03062 or RHTO_03098 | -
r_0163: alcohol dehydrogenase (ethanol to acetaldehyde) | ethanol + NAD → acetaldehyde + H+ + NADH | cytoplasm | 1.1.1.1 | RHTO_03062 | -
r_2116: acetaldehyde dehydrogenase | acetaldehyde + H2O + NAD → acetate + H+ + NADH | cytoplasm | 1.2.1.3 | RHTO0S_21e01882g or RHTO_02062 or RHTO_04310 or RHTO_04425 or RHTO_05680 or RHTO_05838 | -
r_0443: formaldehyde dehydrogenase | formaldehyde + glutathione + NAD → H+ + NADH + S-formylglutathione | cytoplasm | 1.1.1.-, 1.1.1.1, 1.1.1.284 | RHTO_03559 | -
r_0501: glycine cleavage system | L-glycine + NAD + THF → 5,10-methylenetetrahydrofolate + ammonium + CO2 + NADH | mitochondrion | 1.4.4.2, 1.8.1.4, 2.1.2.10 | RHTO_02808 and RHTO_01709 and RHTO_07893 and RHTO_06925 | -
r_0533: hexokinase (D-fructose:ATP) | ATP + D-fructose → ADP + D-fructose 6-phosphate + H+ | cytoplasm | 2.7.1.1 | RHTO_06072 or RHTO_06870 | -
r_0886: phosphofructokinase | ATP + D-fructose 6-phosphate → ADP + D-fructose 1,6-bisphosphate + H+ | cytoplasm | 2.7.1.11 | RHTO_00494 | -
r_0449: fructose-bisphosphatase | D-fructose 1,6-bisphosphate + H2O → D-fructose 6-phosphate + phosphate | cytoplasm | 3.1.3.11 | RHTO_03046 | -
r_0450: fructose-bisphosphate aldolase | D-fructose 1,6-bisphosphate → dihydroxyacetone phosphate + glyceraldehyde 3-phosphate | cytoplasm | 4.1.2.13 | RHTO_03043 | -
r_0534: hexokinase (D-glucose:ATP) | ATP + D-glucose → ADP + D-glucose 6-phosphate + H+ | cytoplasm | 2.7.1.1, 2.7.1.2 | RHTO_06072 or RHTO_06870 | -
r_0467: glucose-6-phosphate isomerase | D-glucose 6-phosphate → D-fructose 6-phosphate | cytoplasm | 5.3.1.9 | RHTO_04058 | -
r_0888: phosphoglucomutase | D-glucose 6-phosphate → D-glucose 1-phosphate | cytoplasm | 5.4.2.2 | RHTO_07820 | -
r_0535: hexokinase (D-mannose:ATP) | ATP + D-mannose → ADP + D-mannose 6-phosphate + H+ | cytoplasm | 2.7.1.1 | RHTO_06072 or RHTO_06870 | -
r_0567: indole-3-pyruvate decarboxylase | H+ + indole-3-pyruvate → CO2 + indol-3-ylacetaldehyde | cytoplasm | 4.1.1.-, 4.1.1.1, 4.1.1.43, 4.1.1.74 | RHTO_00098 | -
r_0186: aldehyde dehydrogenase (tryptophol, NAD) | H+ + indol-3-ylacetaldehyde + NADH → NAD + tryptophol | cytoplasm | 1.1.1.-, 1.1.1.1, 1.1.1.284 | RHTO_03062 or RHTO_03098 or RHTO_03559 | -
r_0884: phosphoenolpyruvate carboxykinase | ATP + oxaloacetate → ADP + CO2 + phosphoenolpyruvate | cytoplasm | 4.1.1.49 | RHTO_07480 | -
r_0907: phosphopentomutase | alpha-D-ribose 1-phosphate(2-) → ribose-5-phosphate | cytoplasm | 5.4.2.2, 5.4.2.7 | RHTO_01766 or RHTO_07820 | -
r_0961: pyruvate dehydrogenase | CoA + NAD + pyruvate → acetyl-CoA + CO2 + NADH | mitochondrion | 1.2.4.1, 1.8.1.4, 2.3.1.12 | RHTO_07250 and RHTO_01852 and RHTO_07893 and RHTO_01754 and RHTO_03543 | -
r_1030: tetrahydrofolate aminomethyltransferase | 5,10-methenyl-THF + H2O → 5-formyltetrahydrofolic acid + H+ | mitochondrion | 1.4.4.2, 1.8.1.4, 2.1.2.10 | RHTO_02808 and RHTO_01709 and RHTO_07893 and RHTO_06925 | -
r_1070: UDPglucose 4-epimerase | UDP-D-glucose → UDP-D-galactose | cytoplasm | 5.1.3.2, 5.1.3.3 | RHTO_00391 | -
r_0504: glycine-cleavage complex (lipoamide) | H+ + L-glycine + lipoamide → CO2 + S(8)-aminomethyldihydrolipoamide | mitochondrion | 1.4.4.2, 1.8.1.4, 2.1.2.10 | RHTO_02808 and RHTO_01709 and RHTO_07893 and RHTO_06925 | -
r_0509: glycine-cleavage system (lipoamide) | S(8)-aminomethyldihydrolipoamide + THF → 5,10-methylenetetrahydrofolate + ammonium + dihydrolipoamide | mitochondrion | 1.4.4.2, 1.8.1.4, 2.1.2.10 | RHTO_02808 and RHTO_01709 and RHTO_07893 and RHTO_06925 | -
r_0505: glycine-cleavage complex (lipoamide) | dihydrolipoamide + NAD → H+ + lipoamide + NADH | mitochondrion | 1.2.4.2, 1.4.4.2, 1.8.1.4, 2.1.2.10, 2.3.1.61 | (RHTO_02312 and RHTO_07893 and RHTO_04225) or (RHTO_02312 and RHTO_07893 and RHTO_07860) or (RHTO_02808 and RHTO_01709 and RHTO_07893 and RHTO_06925) or RHTO_07860 | -
r_0832: oxoglutarate dehydrogenase (lipoamide) | 2-oxoglutarate + H+ + lipoamide → CO2 + S(8)-succinyldihydrolipoamide | mitochondrion | 1.2.4.2, 1.8.1.4, 2.3.1.61 | RHTO_02312 and RHTO_07893 and RHTO_07860 | -
r_0831: oxoglutarate dehydrogenase (dihydrolipoamide S-succinyltransferase) | CoA + S(8)-succinyldihydrolipoamide → dihydrolipoamide + succinyl-CoA | mitochondrion | 1.2.4.2, 1.8.1.4, 2.3.1.61 | RHTO_02312 and RHTO_07893 and RHTO_07860 | -
r_0506: glycine-cleavage complex (lipoylprotein) | H+ + L-glycine + lipoylprotein → CO2 + S(8)-aminomethyldihydrolipoylprotein | mitochondrion | 1.4.4.2, 1.8.1.4, 2.1.2.10 | RHTO_02808 and RHTO_01709 and RHTO_07893 and RHTO_06925 | -
r_0507: glycine-cleavage complex (lipoylprotein) | S(8)-aminomethyldihydrolipoylprotein + THF → 5,10-methylenetetrahydrofolate + ammonium + dihydrolipoylprotein | mitochondrion | 1.4.4.2, 1.8.1.4, 2.1.2.10 | RHTO_02808 and RHTO_01709 and RHTO_07893 and RHTO_06925 | -
r_0508: glycine-cleavage complex (lipoylprotein) | dihydrolipoylprotein + NAD → H+ + lipoylprotein + NADH | mitochondrion | 1.4.4.2, 1.8.1.4, 2.1.2.10 | RHTO_02808 and RHTO_01709 and RHTO_07893 and RHTO_06925 | -
r_0887: phosphofructokinase (s7p) | ATP + sedoheptulose 7-phosphate → ADP + H+ + sedoheptulose 1,7-bisphosphate | cytoplasm | 2.7.1.11 | RHTO_00494 | -
r_0990: sedoheptulose 1,7-bisphosphate D-glyceraldehyde-3-phosphate-lyase | sedoheptulose 1,7-bisphosphate → D-erythrose 4-phosphate + dihydroxyacetone phosphate | cytoplasm | 4.1.2.13 | RHTO_03043 | -
r_2126: sedoheptulose bisphosphatase | sedoheptulose 1,7-bisphosphate → phosphate + sedoheptulose 7-phosphate | cytoplasm | 3.1.3.37 | RHTO_05036 | -